*Inositol Phosphate metabolism in an organism or community that the file does not name
Subsystem of iIS312_Trypomastigote (SBRG/bigg_models_data), a genome-scale metabolic model of an organism or community that the file does not name. It holds 9 reactions and 18 genes.

reaction | equation | compartment | EC | gene rule | PMID
PIN3K_LM: 1-phosphatidylinositol 3-kinase | ATP C10H12N5O13P3 + 0.01 phosphatidyl 1D myo inositol L major → ADP C10H12N5O10P2 + H+ + 0.01 1 Phosphatidyl 1D myo inositol 3 phosphate | cytosol | - | TCDM_00926 or TCDM_02432 or TCDM_02474 or TCDM_06681 or TCDM_07251 or TCDM_08153 or TCDM_08154 | -
MI1PP: myo-inositol 1-phosphatase | H2O + 1D myo Inositol 1 phosphate → myo Inositol + Phosphate | cytosol | 3.1.3.25 | TCDM_03084 or TCDM_05171 | -
PIN4K_LM: phosphatidylinositol 4-kinase | ATP C10H12N5O13P3 + 0.01 phosphatidyl 1D myo inositol L major → ADP C10H12N5O10P2 + H+ + 0.01 1 Phosphatidyl 1D myo inositol 4 phosphate | cytosol | - | TCDM_02509 or TCDM_04322 or TCDM_04323 | -
PI4P5K_LM: phosphatidylinositol 4-phosphate 5-kinase | ATP C10H12N5O13P3 + 0.01 1 Phosphatidyl 1D myo inositol 4 phosphate → ADP C10H12N5O10P2 + H+ + 0.01 phosphatidylinositol 4 5 bisphosphate | cytosol | - | TCDM_02803 or TCDM_03667 | -
PI45BPP_LM: 1-phosphatidylinositol-4,5-bisphosphate phosphodiesterase | H2O + 0.01 phosphatidylinositol 4 5 bisphosphate → 0.01 1 2 Diacylglycerol L major + H+ + 1D myo Inositol 1 4 5 trisphosphate | cytosol | - | TCDM_00733 or TCDM_00734 | -
IPP5P: inositol-1,4,5-trisphosphate 5-phosphatase | H2O + 1D myo Inositol 1 4 5 trisphosphate → D myo Inositol 1 4 bisphosphate + Phosphate | cytosol | - | TCDM_00697 | -
I14BP1P: D-myo-Inositol-1,4-bisphosphate 1-phosphohydrolase | D myo Inositol 1 4 bisphosphate + H2O + 2 H+ → myo Inositol 4 phosphate + Phosphate | cytosol | - | TCDM_08573 | -
MI4PP: myo-inositol 4-phosphatase | H2O + myo Inositol 4 phosphate → 2 H+ + myo Inositol + Phosphate | cytosol | 3.1.3.25 | TCDM_03084 or TCDM_05171 | -
MI3PP: myo-inositol 3-phosphatase | H2O + 1D myo Inositol 3 phosphate → 2 H+ + myo Inositol + Phosphate | cytosol | 3.1.3.25 | TCDM_03084 or TCDM_05171 | -